A KEGG organism pathway
Organism: Rhodococcus coprophilus (Prokaryotes > Bacteria > Actinomycetota > Rhodococcus) (part 1 of 9)
The steps and any description are KEGG's general ones. This genome's genes are matched to them by orthology.

[Reaction sequence 1]
(1) Acetyl-[acyl-carrier protein] + Malonyl-[acyl-carrier protein] <=> Acetoacetyl-[acp]. Acetyl-[acyl-carrier protein] + Malonyl-[acyl-carrier protein] <=> Acetoacetyl-[acp] + CO2 + Acyl-carrier protein (R04355, EC 2.3.1.-). Catalysed by fatty acid synthase, bacteria type: fabF_2 (NCTC10994_01125).
(2) Acetoacetyl-[acp] <=> (3R)-3-Hydroxybutanoyl-[acyl-carrier protein]. (3R)-3-Hydroxybutanoyl-[acyl-carrier protein] + NADP+ <=> Acetoacetyl-[acp] + NADPH + H+ (R04533, EC 1.1.1.100, 2.3.1.-). Catalysed by 3-oxoacyl-[acyl-carrier protein] reductase: fabG_1 (NCTC10994_00132), fabG_2 (NCTC10994_00332), fabG_9 (NCTC10994_02303), fabG4 (NCTC10994_02812), fabG_12 (NCTC10994_02900), fabG_13 (NCTC10994_02913), fabG_14 (NCTC10994_02925), fabG_17 (NCTC10994_03024), fabG2 (NCTC10994_03159); fatty acid synthase, bacteria type: fabF_2.
(3) (3R)-3-Hydroxybutanoyl-[acyl-carrier protein] <=> But-2-enoyl-[acyl-carrier protein]. (3R)-3-Hydroxybutanoyl-[acyl-carrier protein] <=> But-2-enoyl-[acyl-carrier protein] + H2O (R04428, EC 2.3.1.-). Catalysed by fatty acid synthase, bacteria type: fabF_2.
(4) But-2-enoyl-[acyl-carrier protein] <=> Butyryl-[acp]. Butyryl-[acp] + NAD+ <=> But-2-enoyl-[acyl-carrier protein] + NADH + H+ (R04429, EC 2.3.1.-). Catalysed by fatty acid synthase, bacteria type: fabF_2.
(5) Butyryl-[acp] + Malonyl-[acyl-carrier protein] <=> 3-Oxohexanoyl-[acp]. Butyryl-[acp] + Malonyl-[acyl-carrier protein] <=> 3-Oxohexanoyl-[acp] + CO2 + Acyl-carrier protein (R04952, EC 2.3.1.-). Catalysed by fatty acid synthase, bacteria type: fabF_2.
(6) 3-Oxohexanoyl-[acp] <=> (3R)-3-Hydroxyhexanoyl-[acyl-carrier protein]. (3R)-3-Hydroxyhexanoyl-[acyl-carrier protein] + NADP+ <=> 3-Oxohexanoyl-[acp] + NADPH + H+ (R04953, EC 1.1.1.100, 2.3.1.-). Catalysed by 3-oxoacyl-[acyl-carrier protein] reductase: fabG_1, fabG_2, fabG_9, fabG4, fabG_12, fabG_13, fabG_14, fabG_17, fabG2; fatty acid synthase, bacteria type: fabF_2.
(7) (3R)-3-Hydroxyhexanoyl-[acyl-carrier protein] <=> trans-Hex-2-enoyl-[acp]. (3R)-3-Hydroxyhexanoyl-[acyl-carrier protein] <=> trans-Hex-2-enoyl-[acp] + H2O (R04954, EC 2.3.1.-). Catalysed by fatty acid synthase, bacteria type: fabF_2.
(8) trans-Hex-2-enoyl-[acp] <=> Hexanoyl-[acp]. Hexanoyl-[acp] + NAD+ <=> trans-Hex-2-enoyl-[acp] + NADH + H+ (R04955, EC 2.3.1.-). Catalysed by fatty acid synthase, bacteria type: fabF_2.
(9) Hexanoyl-[acp] + Malonyl-[acyl-carrier protein] <=> 3-Oxooctanoyl-[acp]. Hexanoyl-[acp] + Malonyl-[acyl-carrier protein] <=> 3-Oxooctanoyl-[acp] + CO2 + Acyl-carrier protein (R04957, EC 2.3.1.-). Catalysed by fatty acid synthase, bacteria type: fabF_2.
(10) 3-Oxooctanoyl-[acp] <=> (3R)-3-Hydroxyoctanoyl-[acyl-carrier protein]. (3R)-3-Hydroxyoctanoyl-[acyl-carrier protein] + NADP+ <=> 3-Oxooctanoyl-[acp] + NADPH + H+ (R04536, EC 1.1.1.100, 2.3.1.-). Catalysed by 3-oxoacyl-[acyl-carrier protein] reductase: fabG_1, fabG_2, fabG_9, fabG4, fabG_12, fabG_13, fabG_14, fabG_17, fabG2; fatty acid synthase, bacteria type: fabF_2.
(11) (3R)-3-Hydroxyoctanoyl-[acyl-carrier protein] <=> trans-Oct-2-enoyl-[acp]. (3R)-3-Hydroxyoctanoyl-[acyl-carrier protein] <=> trans-Oct-2-enoyl-[acp] + H2O (R04537, EC 2.3.1.-). Catalysed by fatty acid synthase, bacteria type: fabF_2.
(12) trans-Oct-2-enoyl-[acp] <=> Octanoyl-[acp]. Octanoyl-[acp] + NAD+ <=> trans-Oct-2-enoyl-[acp] + NADH + H+ (R04958, EC 2.3.1.-). Catalysed by fatty acid synthase, bacteria type: fabF_2.
(13) Octanoyl-[acp] + Malonyl-[acyl-carrier protein] <=> 3-Oxodecanoyl-[acp]. Octanoyl-[acp] + Malonyl-[acyl-carrier protein] <=> 3-Oxodecanoyl-[acp] + CO2 + Acyl-carrier protein (R04960, EC 2.3.1.-). Catalysed by fatty acid synthase, bacteria type: fabF_2.
(14) 3-Oxodecanoyl-[acp] <=> (3R)-3-Hydroxydecanoyl-[acyl-carrier protein]. (3R)-3-Hydroxydecanoyl-[acyl-carrier protein] + NADP+ <=> 3-Oxodecanoyl-[acp] + NADPH (R04534, EC 1.1.1.100, 2.3.1.-). Catalysed by 3-oxoacyl-[acyl-carrier protein] reductase: fabG_1, fabG_2, fabG_9, fabG4, fabG_12, fabG_13, fabG_14, fabG_17, fabG2; fatty acid synthase, bacteria type: fabF_2.
(15) (3R)-3-Hydroxydecanoyl-[acyl-carrier protein] <=> trans-Dec-2-enoyl-[acp]. (3R)-3-Hydroxydecanoyl-[acyl-carrier protein] <=> trans-Dec-2-enoyl-[acp] + H2O (R04535, EC 2.3.1.-). Catalysed by fatty acid synthase, bacteria type: fabF_2.
(16) trans-Dec-2-enoyl-[acp] <=> Decanoyl-[acp]. Decanoyl-[acp] + NAD+ <=> trans-Dec-2-enoyl-[acp] + NADH + H+ (R04961, EC 2.3.1.-). Catalysed by fatty acid synthase, bacteria type: fabF_2.
(17) Decanoyl-[acp] + Malonyl-[acyl-carrier protein] <=> 3-Oxododecanoyl-[acp]. Decanoyl-[acp] + Malonyl-[acyl-carrier protein] <=> 3-Oxododecanoyl-[acp] + CO2 + Acyl-carrier protein (R04963, EC 2.3.1.-). Catalysed by fatty acid synthase, bacteria type: fabF_2.
(18) 3-Oxododecanoyl-[acp] <=> (3R)-3-Hydroxydodecanoyl-[acyl-carrier protein]. (3R)-3-Hydroxydodecanoyl-[acyl-carrier protein] + NADP+ <=> 3-Oxododecanoyl-[acp] + NADPH + H+ (R04964, EC 1.1.1.100, 2.3.1.-). Catalysed by 3-oxoacyl-[acyl-carrier protein] reductase: fabG_1, fabG_2, fabG_9, fabG4, fabG_12, fabG_13, fabG_14, fabG_17, fabG2; fatty acid synthase, bacteria type: fabF_2.
(19) (3R)-3-Hydroxydodecanoyl-[acyl-carrier protein] <=> trans-Dodec-2-enoyl-[acp]. (3R)-3-Hydroxydodecanoyl-[acyl-carrier protein] <=> trans-Dodec-2-enoyl-[acp] + H2O (R04965, EC 2.3.1.-). Catalysed by fatty acid synthase, bacteria type: fabF_2.
(20) trans-Dodec-2-enoyl-[acp] <=> Dodecanoyl-[acyl-carrier protein]. Dodecanoyl-[acyl-carrier protein] + NAD+ <=> trans-Dodec-2-enoyl-[acp] + NADH + H+ (R04724, EC 2.3.1.-). Catalysed by fatty acid synthase, bacteria type: fabF_2.
(21) Dodecanoyl-[acyl-carrier protein] + Malonyl-[acyl-carrier protein] <=> 3-Oxotetradecanoyl-[acp]. Dodecanoyl-[acyl-carrier protein] + Malonyl-[acyl-carrier protein] <=> 3-Oxotetradecanoyl-[acp] + CO2 + Acyl-carrier protein (R04726, EC 2.3.1.-). Catalysed by fatty acid synthase, bacteria type: fabF_2.
(22) 3-Oxotetradecanoyl-[acp] <=> (3R)-3-Hydroxytetradecanoyl-[acyl-carrier protein]. (3R)-3-Hydroxytetradecanoyl-[acyl-carrier protein] + NADP+ <=> 3-Oxotetradecanoyl-[acp] + NADPH + H+ (R04566, EC 1.1.1.100, 2.3.1.-). Catalysed by 3-oxoacyl-[acyl-carrier protein] reductase: fabG_1, fabG_2, fabG_9, fabG4, fabG_12, fabG_13, fabG_14, fabG_17, fabG2; fatty acid synthase, bacteria type: fabF_2.
(23) (3R)-3-Hydroxytetradecanoyl-[acyl-carrier protein] <=> trans-Tetradec-2-enoyl-[acp]. (3R)-3-Hydroxytetradecanoyl-[acyl-carrier protein] <=> trans-Tetradec-2-enoyl-[acp] + H2O (R04568, EC 2.3.1.-). Catalysed by fatty acid synthase, bacteria type: fabF_2.
(24) trans-Tetradec-2-enoyl-[acp] <=> Tetradecanoyl-[acp]. Tetradecanoyl-[acp] + NAD+ <=> trans-Tetradec-2-enoyl-[acp] + NADH + H+ (R04966, EC 2.3.1.-). Catalysed by fatty acid synthase, bacteria type: fabF_2.
(25) Tetradecanoyl-[acp] + Malonyl-[acyl-carrier protein] <=> 3-Oxohexadecanoyl-[acp]. Tetradecanoyl-[acp] + Malonyl-[acyl-carrier protein] <=> 3-Oxohexadecanoyl-[acp] + CO2 + Acyl-carrier protein (R04968, EC 2.3.1.-). Catalysed by fatty acid synthase, bacteria type: fabF_2.
(26) 3-Oxohexadecanoyl-[acp] <=> (3R)-3-Hydroxypalmitoyl-[acyl-carrier protein]. (3R)-3-Hydroxypalmitoyl-[acyl-carrier protein] + NADP+ <=> 3-Oxohexadecanoyl-[acp] + NADPH + H+ (R04543, EC 1.1.1.100, 2.3.1.-). Catalysed by 3-oxoacyl-[acyl-carrier protein] reductase: fabG_1, fabG_2, fabG_9, fabG4, fabG_12, fabG_13, fabG_14, fabG_17, fabG2; fatty acid synthase, bacteria type: fabF_2.
(27) (3R)-3-Hydroxypalmitoyl-[acyl-carrier protein] <=> trans-Hexadec-2-enoyl-[acp]. (3R)-3-Hydroxypalmitoyl-[acyl-carrier protein] <=> trans-Hexadec-2-enoyl-[acp] + H2O (R04544, EC 2.3.1.-). Catalysed by fatty acid synthase, bacteria type: fabF_2.
(28) trans-Hexadec-2-enoyl-[acp] <=> Hexadecanoyl-[acp]. Hexadecanoyl-[acp] + NAD+ <=> trans-Hexadec-2-enoyl-[acp] + NADH + H+ (R04969, EC 2.3.1.-). Catalysed by fatty acid synthase, bacteria type: fabF_2.

[Reaction sequence 2 (genes listed for only part of it)]
(1) Palmitoyl-CoA <=> trans-Hexadec-2-enoyl-CoA. Palmitoyl-CoA + FAD <=> trans-Hexadec-2-enoyl-CoA + FADH2 (R01279, EC 1.3.3.6, 1.3.8.7, 1.3.8.8). Catalysed by acyl-CoA oxidase: NCTC10994_00331, NCTC10994_03582; acyl-CoA dehydrogenase: NCTC10994_01639, bbsG_3 (NCTC10994_01841), bbsG_5 (NCTC10994_02684), caiA_2 (NCTC10994_02875), bbsG_6 (NCTC10994_02911), NCTC10994_02939, fadE_3 (NCTC10994_03023), bbsG_8 (NCTC10994_03033), NCTC10994_03078, NCTC10994_03082, caiA_5 (NCTC10994_03306), NCTC10994_03655, NCTC10994_03991; long-chain-acyl-CoA dehydrogenase: NCTC10994_00829, NCTC10994_02795.
(2) trans-Hexadec-2-enoyl-CoA <=> (S)-3-Hydroxyhexadecanoyl-CoA. (S)-3-Hydroxyhexadecanoyl-CoA <=> trans-Hexadec-2-enoyl-CoA + H2O (R04738, EC 4.2.1.17). Catalysed by enoyl-CoA hydratase: echA8_3 (NCTC10994_01197), NCTC10994_03308, NCTC10994_04047; 3-hydroxyacyl-CoA dehydrogenase / enoyl-CoA hydratase / 3-hydroxybutyryl-CoA epimerase: fadJ_2 (NCTC10994_02331).
(3) (S)-3-Hydroxyhexadecanoyl-CoA <=> 3-Oxopalmitoyl-CoA. (S)-3-Hydroxyhexadecanoyl-CoA + NAD+ <=> 3-Oxopalmitoyl-CoA + NADH + H+ (R04737, EC 1.1.1.35). Catalysed by 3-hydroxyacyl-CoA dehydrogenase / enoyl-CoA hydratase / 3-hydroxybutyryl-CoA epimerase: fadJ_2.
(4) 3-Oxopalmitoyl-CoA <=> Tetradecanoyl-CoA + Acetyl-CoA. Tetradecanoyl-CoA + Acetyl-CoA <=> CoA + 3-Oxopalmitoyl-CoA (R03991, EC 2.3.1.16). Catalysed by acetyl-CoA acyltransferase: fadA_1 (NCTC10994_01069), fadA_2 (NCTC10994_02074), pcaF (NCTC10994_02114), NCTC10994_03000, paaJ_1 (NCTC10994_00777), fadA_4 (NCTC10994_02497), paaJ_3 (NCTC10994_02798), fadA_6 (NCTC10994_03027).
(5) Tetradecanoyl-CoA <=> trans-Tetradec-2-enoyl-CoA. Tetradecanoyl-CoA + FAD <=> trans-Tetradec-2-enoyl-CoA + FADH2 (R03990, EC 1.3.3.6, 1.3.8.7, 1.3.8.8). Catalysed by acyl-CoA oxidase: NCTC10994_00331, NCTC10994_03582; acyl-CoA dehydrogenase: NCTC10994_01639, bbsG_3, bbsG_5, caiA_2, bbsG_6, NCTC10994_02939, fadE_3, bbsG_8, NCTC10994_03078, NCTC10994_03082, caiA_5, NCTC10994_03655, NCTC10994_03991; long-chain-acyl-CoA dehydrogenase: NCTC10994_00829, NCTC10994_02795.
(6) trans-Tetradec-2-enoyl-CoA <=> (S)-3-Hydroxytetradecanoyl-CoA. (S)-3-Hydroxytetradecanoyl-CoA <=> trans-Tetradec-2-enoyl-CoA + H2O (R04740, EC 4.2.1.17). Catalysed by enoyl-CoA hydratase: echA8_3, NCTC10994_03308, NCTC10994_04047; 3-hydroxyacyl-CoA dehydrogenase / enoyl-CoA hydratase / 3-hydroxybutyryl-CoA epimerase: fadJ_2.
(7) (S)-3-Hydroxytetradecanoyl-CoA <=> 3-Oxotetradecanoyl-CoA. (S)-3-Hydroxytetradecanoyl-CoA + NAD+ <=> 3-Oxotetradecanoyl-CoA + NADH (R04739, EC 1.1.1.35). Catalysed by 3-hydroxyacyl-CoA dehydrogenase / enoyl-CoA hydratase / 3-hydroxybutyryl-CoA epimerase: fadJ_2.
(8) 3-Oxotetradecanoyl-CoA <=> Lauroyl-CoA + Acetyl-CoA. Lauroyl-CoA + Acetyl-CoA <=> CoA + 3-Oxotetradecanoyl-CoA (R03858, EC 2.3.1.16). Catalysed by acetyl-CoA acyltransferase: fadA_1, fadA_2, pcaF, NCTC10994_03000, paaJ_1, fadA_4, paaJ_3, fadA_6.
(9) Lauroyl-CoA <=> 2-trans-Dodecenoyl-CoA. Lauroyl-CoA + FAD <=> 2-trans-Dodecenoyl-CoA + FADH2 (R03857, EC 1.3.3.6, 1.3.8.7, 1.3.8.8). Catalysed by acyl-CoA oxidase: NCTC10994_00331, NCTC10994_03582; acyl-CoA dehydrogenase: NCTC10994_01639, bbsG_3, bbsG_5, caiA_2, bbsG_6, NCTC10994_02939, fadE_3, bbsG_8, NCTC10994_03078, NCTC10994_03082, caiA_5, NCTC10994_03655, NCTC10994_03991; long-chain-acyl-CoA dehydrogenase: NCTC10994_00829, NCTC10994_02795.
(10) 2-trans-Dodecenoyl-CoA <=> (S)-3-Hydroxydodecanoyl-CoA. (S)-3-Hydroxydodecanoyl-CoA <=> 2-trans-Dodecenoyl-CoA + H2O (R04170, EC 4.2.1.17). Catalysed by enoyl-CoA hydratase: echA8_3, NCTC10994_03308, NCTC10994_04047; 3-hydroxyacyl-CoA dehydrogenase / enoyl-CoA hydratase / 3-hydroxybutyryl-CoA epimerase: fadJ_2.
(11) (S)-3-Hydroxydodecanoyl-CoA <=> 3-Oxododecanoyl-CoA. (S)-3-Hydroxydodecanoyl-CoA + NAD+ <=> 3-Oxododecanoyl-CoA + NADH + H+ (R04741, EC 1.1.1.35). Catalysed by 3-hydroxyacyl-CoA dehydrogenase / enoyl-CoA hydratase / 3-hydroxybutyryl-CoA epimerase: fadJ_2.
(12) 3-Oxododecanoyl-CoA <=> Decanoyl-CoA + Acetyl-CoA. Decanoyl-CoA + Acetyl-CoA <=> CoA + 3-Oxododecanoyl-CoA (R04742, EC 2.3.1.16). Catalysed by acetyl-CoA acyltransferase: fadA_1, fadA_2, pcaF, NCTC10994_03000, paaJ_1, fadA_4, paaJ_3, fadA_6.
(13) Decanoyl-CoA <=> trans-Dec-2-enoyl-CoA. Decanoyl-CoA + FAD <=> trans-Dec-2-enoyl-CoA + FADH2 (R04754, EC 1.3.3.6, 1.3.8.7, 1.3.8.8). Catalysed by acyl-CoA oxidase: NCTC10994_00331, NCTC10994_03582; acyl-CoA dehydrogenase: NCTC10994_01639, bbsG_3, bbsG_5, caiA_2, bbsG_6, NCTC10994_02939, fadE_3, bbsG_8, NCTC10994_03078, NCTC10994_03082, caiA_5, NCTC10994_03655, NCTC10994_03991; long-chain-acyl-CoA dehydrogenase: NCTC10994_00829, NCTC10994_02795.
(14) trans-Dec-2-enoyl-CoA <=> (S)-Hydroxydecanoyl-CoA. (S)-Hydroxydecanoyl-CoA <=> trans-Dec-2-enoyl-CoA + H2O (R04744, EC 4.2.1.17). Catalysed by enoyl-CoA hydratase: echA8_3, NCTC10994_03308, NCTC10994_04047; 3-hydroxyacyl-CoA dehydrogenase / enoyl-CoA hydratase / 3-hydroxybutyryl-CoA epimerase: fadJ_2.
(15) (S)-Hydroxydecanoyl-CoA <=> 3-Oxodecanoyl-CoA. Reaction R04743. No gene is listed for this step.
(16) 3-Oxodecanoyl-CoA <=> Octanoyl-CoA + Acetyl-CoA. Octanoyl-CoA + Acetyl-CoA <=> CoA + 3-Oxodecanoyl-CoA (R03778, EC 2.3.1.16). Catalysed by acetyl-CoA acyltransferase: fadA_1, fadA_2, pcaF, NCTC10994_03000, paaJ_1, fadA_4, paaJ_3, fadA_6.
(17) Octanoyl-CoA <=> trans-Oct-2-enoyl-CoA. Octanoyl-CoA + FAD <=> trans-Oct-2-enoyl-CoA + FADH2 (R03777, EC 1.3.3.6, 1.3.8.7, 1.3.8.8). Catalysed by acyl-CoA oxidase: NCTC10994_00331, NCTC10994_03582; acyl-CoA dehydrogenase: NCTC10994_01639, bbsG_3, bbsG_5, caiA_2, bbsG_6, NCTC10994_02939, fadE_3, bbsG_8, NCTC10994_03078, NCTC10994_03082, caiA_5, NCTC10994_03655, NCTC10994_03991; long-chain-acyl-CoA dehydrogenase: NCTC10994_00829, NCTC10994_02795.
(18) trans-Oct-2-enoyl-CoA <=> (S)-3-Hydroxyoctanoyl-CoA. (S)-3-Hydroxyoctanoyl-CoA <=> trans-Oct-2-enoyl-CoA + H2O (R04746, EC 4.2.1.17). Catalysed by enoyl-CoA hydratase: echA8_3, NCTC10994_03308, NCTC10994_04047; 3-hydroxyacyl-CoA dehydrogenase / enoyl-CoA hydratase / 3-hydroxybutyryl-CoA epimerase: fadJ_2.
(19) (S)-3-Hydroxyoctanoyl-CoA <=> 3-Oxooctanoyl-CoA. (S)-3-Hydroxyoctanoyl-CoA + NAD+ <=> 3-Oxooctanoyl-CoA + NADH + H+ (R04745, EC 1.1.1.35). Catalysed by 3-hydroxyacyl-CoA dehydrogenase / enoyl-CoA hydratase / 3-hydroxybutyryl-CoA epimerase: fadJ_2.
(20) 3-Oxooctanoyl-CoA <=> Hexanoyl-CoA + Acetyl-CoA. Hexanoyl-CoA + Acetyl-CoA <=> CoA + 3-Oxooctanoyl-CoA (R04747, EC 2.3.1.16). Catalysed by acetyl-CoA acyltransferase: fadA_1, fadA_2, pcaF, NCTC10994_03000, paaJ_1, fadA_4, paaJ_3, fadA_6.
(21) Hexanoyl-CoA <=> trans-Hex-2-enoyl-CoA. Hexanoyl-CoA + FAD <=> trans-Hex-2-enoyl-CoA + FADH2 (R04751, EC 1.3.3.6, 1.3.8.7, 1.3.8.8). Catalysed by acyl-CoA oxidase: NCTC10994_00331, NCTC10994_03582; acyl-CoA dehydrogenase: NCTC10994_01639, bbsG_3, bbsG_5, caiA_2, bbsG_6, NCTC10994_02939, fadE_3, bbsG_8, NCTC10994_03078, NCTC10994_03082, caiA_5, NCTC10994_03655, NCTC10994_03991; long-chain-acyl-CoA dehydrogenase: NCTC10994_00829, NCTC10994_02795.
(22) trans-Hex-2-enoyl-CoA <=> (S)-Hydroxyhexanoyl-CoA. (S)-Hydroxyhexanoyl-CoA <=> trans-Hex-2-enoyl-CoA + H2O (R04749, EC 4.2.1.17). Catalysed by enoyl-CoA hydratase: echA8_3, NCTC10994_03308, NCTC10994_04047; 3-hydroxyacyl-CoA dehydrogenase / enoyl-CoA hydratase / 3-hydroxybutyryl-CoA epimerase: fadJ_2.
(23) (S)-Hydroxyhexanoyl-CoA <=> 3-Oxohexanoyl-CoA. (S)-Hydroxyhexanoyl-CoA + NAD+ <=> 3-Oxohexanoyl-CoA + NADH + H+ (R04748, EC 1.1.1.35). Catalysed by 3-hydroxyacyl-CoA dehydrogenase / enoyl-CoA hydratase / 3-hydroxybutyryl-CoA epimerase: fadJ_2.
(24) 3-Oxohexanoyl-CoA <=> Butanoyl-CoA + Acetyl-CoA. Acetyl-CoA + Butanoyl-CoA <=> CoA + 3-Oxohexanoyl-CoA (R01177, EC 2.3.1.16, 2.3.1.9). Catalysed by acetyl-CoA C-acetyltransferase: fadA_1, NCTC10994_01150, thlA (NCTC10994_01241), NCTC10994_01637, NCTC10994_02068, fadA_2, paaJ_2 (NCTC10994_02103), pcaF, fadA_3 (NCTC10994_02332), NCTC10994_02559, fadA_5 (NCTC10994_02561), catF (NCTC10994_02813), bktB (NCTC10994_02881), paaJ_4 (NCTC10994_02898), NCTC10994_03000, NCTC10994_03059, fadI (NCTC10994_03160); acetyl-CoA acyltransferase: fadA_1, fadA_2, pcaF, NCTC10994_03000, paaJ_1, fadA_4, paaJ_3, fadA_6.
(25) Butanoyl-CoA <=> Crotonoyl-CoA. Butanoyl-CoA + FAD <=> FADH2 + Crotonoyl-CoA (R01175, EC 1.3.3.6, 1.3.8.7). Catalysed by acyl-CoA oxidase: NCTC10994_00331, NCTC10994_03582; acyl-CoA dehydrogenase: NCTC10994_01639, bbsG_3, bbsG_5, caiA_2, bbsG_6, NCTC10994_02939, fadE_3, bbsG_8, NCTC10994_03078, NCTC10994_03082, caiA_5, NCTC10994_03655, NCTC10994_03991.
(26) Crotonoyl-CoA <=> (S)-3-Hydroxybutanoyl-CoA. (S)-3-Hydroxybutanoyl-CoA <=> Crotonoyl-CoA + H2O (R03026, EC 4.2.1.17). Catalysed by enoyl-CoA hydratase: echA8_3, NCTC10994_03308, NCTC10994_04047; 3-hydroxyacyl-CoA dehydrogenase / enoyl-CoA hydratase / 3-hydroxybutyryl-CoA epimerase: fadJ_2.
(27) (S)-3-Hydroxybutanoyl-CoA <=> Acetoacetyl-CoA. (S)-3-Hydroxybutanoyl-CoA + NAD+ <=> Acetoacetyl-CoA + NADH + H+ (R01975, EC 1.1.1.35). Catalysed by 3-hydroxyacyl-CoA dehydrogenase / enoyl-CoA hydratase / 3-hydroxybutyryl-CoA epimerase: fadJ_2.
(28) Acetoacetyl-CoA <=> Acetyl-CoA. 2 Acetyl-CoA <=> CoA + Acetoacetyl-CoA (R00238, EC 2.3.1.16, 2.3.1.9). Catalysed by acetyl-CoA C-acetyltransferase: fadA_1, NCTC10994_01150, thlA, NCTC10994_01637, NCTC10994_02068, fadA_2, paaJ_2, pcaF, fadA_3, NCTC10994_02559, fadA_5, catF, bktB, paaJ_4, NCTC10994_03000, NCTC10994_03059, fadI; acetyl-CoA acyltransferase: fadA_1, fadA_2, pcaF, NCTC10994_03000, paaJ_1, fadA_4, paaJ_3, fadA_6.

[Reaction sequence 3]
(1) Acetyl-CoA + Oxaloacetate <=> Citrate. Citrate + CoA <=> Acetyl-CoA + H2O + Oxaloacetate (R00351, EC 2.3.3.1). Catalysed by citrate synthase: gltA (NCTC10994_01796), citA (NCTC10994_01803).
(2) Citrate <=> Isocitrate. Citrate <=> cis-Aconitate + H2O (R01325, EC 4.2.1.3). Catalysed by aconitate hydratase A / 2-methylisocitrate dehydratase: acnA (NCTC10994_00576). Then: Isocitrate <=> cis-Aconitate + H2O (R01900, EC 4.2.1.3). Catalysed by aconitate hydratase A / 2-methylisocitrate dehydratase: acnA. Alternatively: Citrate <=> Isocitrate (R01324, EC 4.2.1.3). Catalysed by aconitate hydratase A / 2-methylisocitrate dehydratase: acnA.
(3) Isocitrate <=> 2-Oxoglutarate. Isocitrate + NADP+ <=> Oxalosuccinate + NADPH + H+ (R01899, EC 1.1.1.42). Catalysed by isocitrate dehydrogenase: NCTC10994_03833. Then: Oxalosuccinate <=> 2-Oxoglutarate + CO2 (R00268, EC 1.1.1.42). Catalysed by isocitrate dehydrogenase: NCTC10994_03833. Alternatively: Isocitrate + NADP+ <=> 2-Oxoglutarate + CO2 + NADPH + H+ (R00267, EC 1.1.1.42). Catalysed by isocitrate dehydrogenase: NCTC10994_03833.
(4) 2-Oxoglutarate + Enzyme N6-(lipoyl)lysine => [Dihydrolipoyllysine-residue succinyltransferase] S-succinyldihydrolipoyllysine. 2-Oxoglutarate + Thiamin diphosphate <=> 3-Carboxy-1-hydroxypropyl-ThPP + CO2 (R00621, EC 1.2.4.2). Catalysed by multifunctional 2-oxoglutarate metabolism enzyme: sucA (NCTC10994_01417). Then: 3-Carboxy-1-hydroxypropyl-ThPP + Enzyme N6-(lipoyl)lysine <=> [Dihydrolipoyllysine-residue succinyltransferase] S-succinyldihydrolipoyllysine + Thiamin diphosphate (R03316, EC 1.2.4.2). Catalysed by multifunctional 2-oxoglutarate metabolism enzyme: sucA. Alternatively: 2-Oxoglutarate + Enzyme N6-(lipoyl)lysine <=> [Dihydrolipoyllysine-residue succinyltransferase] S-succinyldihydrolipoyllysine + CO2 (R01700, EC 1.2.4.2). Catalysed by multifunctional 2-oxoglutarate metabolism enzyme: sucA.
(5) [Dihydrolipoyllysine-residue succinyltransferase] S-succinyldihydrolipoyllysine => Succinyl-CoA + Enzyme N6-(dihydrolipoyl)lysine. Succinyl-CoA + Enzyme N6-(dihydrolipoyl)lysine <=> CoA + [Dihydrolipoyllysine-residue succinyltransferase] S-succinyldihydrolipoyllysine (R02570, EC 2.3.1.61). Catalysed by multifunctional 2-oxoglutarate metabolism enzyme: sucA.
(6) Enzyme N6-(dihydrolipoyl)lysine <=> Enzyme N6-(lipoyl)lysine. Enzyme N6-(dihydrolipoyl)lysine + NAD+ <=> Enzyme N6-(lipoyl)lysine + NADH + H+ (R07618, EC 1.8.1.4). Catalysed by dihydrolipoyl dehydrogenase: lpd (NCTC10994_03481).
  Alternative to steps 4-5: 2-Oxoglutarate <=> Succinyl-CoA. 2 Reduced ferredoxin + Succinyl-CoA + CO2 + 2 H+ <=> 2 Oxidized ferredoxin + 2-Oxoglutarate + CoA (R01197, EC 1.2.7.11, 1.2.7.3). Catalysed by 2-oxoglutarate/2-oxoacid ferredoxin oxidoreductase subunit alpha: NCTC10994_03094; 2-oxoglutarate/2-oxoacid ferredoxin oxidoreductase subunit beta: NCTC10994_03095.
(7) Succinyl-CoA <=> Succinate. ATP + Succinate + CoA <=> ADP + Orthophosphate + Succinyl-CoA (R00405, EC 6.2.1.5). Catalysed by succinyl-CoA synthetase alpha subunit: sucD (NCTC10994_01700); succinyl-CoA synthetase beta subunit: sucC (NCTC10994_01701). Alternatively: Succinyl-CoA + Acetate <=> Acetyl-CoA + Succinate (R10343, EC 2.8.3.18). Catalysed by succinyl-CoA:acetate CoA-transferase: scpC_2 (NCTC10994_01026).
(8) Succinate <=> Fumarate. Quinone + Succinate <=> Hydroquinone + Fumarate (R02164, EC 1.3.5.1). Catalysed by succinate dehydrogenase flavoprotein subunit: sdhA1 (NCTC10994_00115), sdhA2 (NCTC10994_03838); succinate dehydrogenase iron-sulfur subunit: sdhB1 (NCTC10994_00116), sdhB (NCTC10994_03837); succinate dehydrogenase cytochrome b subunit: sdhC (NCTC10994_03840); succinate dehydrogenase membrane anchor subunit: sdhD2 (NCTC10994_03839).
(9) Fumarate <=> (S)-Malate. (S)-Malate <=> Fumarate + H2O (R01082, EC 4.2.1.2). Catalysed by fumarate hydratase, class I: fumB (NCTC10994_01498); fumarate hydratase, class II: fumC (NCTC10994_01560).
(10) (S)-Malate <=> Oxaloacetate. (S)-Malate + Quinone <=> Oxaloacetate + Hydroquinone (R00361, EC 1.1.5.4). Catalysed by malate dehydrogenase (quinone): mqo_1 (NCTC10994_00910).

[Reaction sequence 4]
(1) Acetyl-CoA <=> Malonyl-CoA. ATP + Acetyl-CoA + HCO3- <=> ADP + Orthophosphate + Malonyl-CoA (R00742, EC 6.4.1.2). Catalysed by acetyl-CoA carboxylase biotin carboxyl carrier protein: NCTC10994_03941; acetyl-CoA/propionyl-CoA/long-chain acyl-CoA carboxylase, biotin carboxylase, biotin carboxyl carrier protein: accA1_4 (NCTC10994_03879); acetyl-CoA/propionyl-CoA carboxylase carboxyl transferase subunit: accD5_4 (NCTC10994_04196).
(2) Malonyl-CoA + Acyl-carrier protein <=> Malonyl-[acyl-carrier protein]. Malonyl-CoA + Acyl-carrier protein <=> CoA + Malonyl-[acyl-carrier protein] (R01626, EC 2.3.1.39, 2.3.1.-). Catalysed by [acyl-carrier-protein] S-malonyltransferase: fabD (NCTC10994_04199); fatty acid synthase, bacteria type: fabF_2.
(3) Long-chain acyl-CoA + Malonyl-[acyl-carrier protein] => Long-chain 3-oxoacyl-[acyl-carrier protein]. Long-chain acyl-CoA + Malonyl-[acyl-carrier protein] <=> Long-chain 3-oxoacyl-[acyl-carrier protein] + CoA + CO2 (R13257, EC 2.3.1.301). Catalysed by mycobacterial beta-ketoacyl-[acyl-carrier protein] synthase III: fabB_1 (NCTC10994_00252), fabH (NCTC10994_03167).
(4) From the product of step 2: Long-chain acyl-[acyl-carrier protein] + Malonyl-[acyl-carrier protein] => Long-chain 3-oxoacyl-[acyl-carrier protein]. Long-chain acyl-[acyl-carrier protein] + Malonyl-[acyl-carrier protein] <=> Long-chain 3-oxoacyl-[acyl-carrier protein] + CO2 + Acyl-carrier protein (R13258, EC 2.3.1.293). Catalysed by meromycolic acid 3-oxoacyl-[acyl-carrier protein] synthase I: fabF_3 (NCTC10994_04197).
(5) Long-chain 3-oxoacyl-[acyl-carrier protein] => Long-chain (3R)-3-hydroxyacyl-[acyl-carrier protein]. Long-chain (3R)-3-hydroxyacyl-[acyl-carrier protein] + NADP+ <=> Long-chain 3-oxoacyl-[acyl-carrier protein] + NADPH + H+ (R13259, EC 1.1.1.-). Catalysed by meromycolic acid 3-oxoacyl-[acyl-carrier protein] reductase: fabG1 (NCTC10994_00570).
(6) Long-chain (3R)-3-hydroxyacyl-[acyl-carrier protein] => Long-chain trans-2-enoyl-[acyl-carrier protein]. Long-chain (3R)-3-hydroxyacyl-[acyl-carrier protein] <=> Long-chain trans-2-enoyl-[acyl-carrier protein] + H2O (R13260, EC 4.2.1.-). Catalysed by meromycolic acid (3R)-3-hydroxyacyl-[acyl-carrier protein] dehydratase HadA: NCTC10994_03621; meromycolic acid (3R)-3-hydroxyacyl-[acyl-carrier protein] dehydratase HadB: NCTC10994_03622.
(7) Long-chain trans-2-enoyl-[acyl-carrier protein] => Long-chain acyl-[acyl-carrier protein]. Long-chain acyl-[acyl-carrier protein] + NAD+ <=> Long-chain trans-2-enoyl-[acyl-carrier protein] + NADH + H+ (R13261, EC 1.3.1.118). Catalysed by meromycolic acid enoyl-[acyl-carrier protein] reductase: inhA (NCTC10994_00569).
(8) From the product of step 2: Very-long-chain acyl-[acyl-carrier protein] + Malonyl-[acyl-carrier protein] => Very-long-chain 3-oxoacyl-[acyl-carrier protein]. Very-long-chain acyl-[acyl-carrier protein] + Malonyl-[acyl-carrier protein] <=> Very-long-chain 3-oxoacyl-[acyl-carrier protein] + CO2 + Acyl-carrier protein (R13262, EC 2.3.1.293). Catalysed by meromycolic acid 3-oxoacyl-[acyl-carrier protein] synthase I: fabF_3.
(9) Very-long-chain 3-oxoacyl-[acyl-carrier protein] => Very-long-chain (3R)-3-hydroxyacyl-[acyl-carrier protein]. Very-long-chain (3R)-3-hydroxyacyl-[acyl-carrier protein] + NADP+ <=> Very-long-chain 3-oxoacyl-[acyl-carrier protein] + NADPH + H+ (R13263, EC 1.1.1.-). Catalysed by meromycolic acid 3-oxoacyl-[acyl-carrier protein] reductase: fabG1.
(10) Very-long-chain (3R)-3-hydroxyacyl-[acyl-carrier protein] => Very-long-chain trans-2-enoyl-[acyl-carrier protein]. Very-long-chain (3R)-3-hydroxyacyl-[acyl-carrier protein] <=> Very-long-chain trans-2-enoyl-[acyl-carrier protein] + H2O (R13264, EC 4.2.1.-). Catalysed by meromycolic acid (3R)-3-hydroxyacyl-[acyl-carrier protein] dehydratase HadA: NCTC10994_03621; meromycolic acid (3R)-3-hydroxyacyl-[acyl-carrier protein] dehydratase HadB: NCTC10994_03622.
(11) Very-long-chain trans-2-enoyl-[acyl-carrier protein] => Very-long-chain acyl-[acyl-carrier protein]. Very-long-chain acyl-[acyl-carrier protein] + NAD+ <=> Very-long-chain trans-2-enoyl-[acyl-carrier protein] + NADH + H+ (R13265, EC 1.3.1.118). Catalysed by meromycolic acid enoyl-[acyl-carrier protein] reductase: inhA.
(12) From the product of step 2: Ultra-long-chain mono-unsaturated acyl-[acyl-carrier protein] + Malonyl-[acyl-carrier protein] <=> Ultra-long-chain mono-unsaturated 3-oxo-fatty acyl-[acyl-carrier protein]. Ultra-long-chain mono-unsaturated acyl-[acyl-carrier protein] + Malonyl-[acyl-carrier protein] <=> Ultra-long-chain mono-unsaturated 3-oxo-fatty acyl-[acyl-carrier protein] + CO2 + Acyl-carrier protein (R13266, EC 2.3.1.293). Catalysed by meromycolic acid 3-oxoacyl-[acyl-carrier protein] synthase I: fabF_3.
(13) Ultra-long-chain mono-unsaturated 3-oxo-fatty acyl-[acyl-carrier protein] <=> Ultra-long-chain mono-unsaturated (3R)-3-hydroxyacyl-[acyl-carrier protein]. Ultra-long-chain mono-unsaturated (3R)-3-hydroxyacyl-[acyl-carrier protein] + NADP+ <=> Ultra-long-chain mono-unsaturated 3-oxo-fatty acyl-[acyl-carrier protein] + NADPH + H+ (R13267, EC 1.1.1.-). Catalysed by meromycolic acid 3-oxoacyl-[acyl-carrier protein] reductase: fabG1.
(14) Ultra-long-chain mono-unsaturated (3R)-3-hydroxyacyl-[acyl-carrier protein] <=> Ultra-long-chain mono-unsaturated trans-2-enoyl-[acyl-carrier protein]. Ultra-long-chain mono-unsaturated (3R)-3-hydroxyacyl-[acyl-carrier protein] <=> Ultra-long-chain mono-unsaturated trans-2-enoyl-[acyl-carrier protein] + H2O (R13268, EC 4.2.1.-). Catalysed by meromycolic acid (3R)-3-hydroxyacyl-[acyl-carrier protein] dehydratase HadA: NCTC10994_03621; meromycolic acid (3R)-3-hydroxyacyl-[acyl-carrier protein] dehydratase HadB: NCTC10994_03622.
(15) Ultra-long-chain mono-unsaturated trans-2-enoyl-[acyl-carrier protein] <=> Ultra-long-chain mono-unsaturated acyl-[acyl-carrier protein]. Ultra-long-chain mono-unsaturated acyl-[acyl-carrier protein] + NAD+ <=> Ultra-long-chain mono-unsaturated trans-2-enoyl-[acyl-carrier protein] + NADH + H+ (R13269, EC 1.3.1.118). Catalysed by meromycolic acid enoyl-[acyl-carrier protein] reductase: inhA.

[Reaction sequence 5 (genes listed for only part of it)]
(1) GTP <=> Formamidopyrimidine nucleoside triphosphate. GTP + H2O <=> Formamidopyrimidine nucleoside triphosphate (R00428, EC 3.5.4.16). Catalysed by GTP cyclohydrolase IA: folE (NCTC10994_02208).
(2) Formamidopyrimidine nucleoside triphosphate <=> 2,5-Diaminopyrimidine nucleoside triphosphate. Formamidopyrimidine nucleoside triphosphate + H2O <=> 2,5-Diaminopyrimidine nucleoside triphosphate + Formate (R05046, EC 3.5.4.16). Catalysed by GTP cyclohydrolase IA: folE.
(3) 2,5-Diaminopyrimidine nucleoside triphosphate <=> 2,5-Diamino-6-(5'-triphosphoryl-3',4'-trihydroxy-2'-oxopentyl)-amino-4-oxopyrimidine (R05048, EC 3.5.4.16). Catalysed by GTP cyclohydrolase IA: folE.
(4) 2,5-Diamino-6-(5'-triphosphoryl-3',4'-trihydroxy-2'-oxopentyl)-amino-4-oxopyrimidine <=> 7,8-Dihydroneopterin 3'-triphosphate. 7,8-Dihydroneopterin 3'-triphosphate + H2O <=> 2,5-Diamino-6-(5'-triphosphoryl-3',4'-trihydroxy-2'-oxopentyl)-amino-4-oxopyrimidine (R04639, EC 3.5.4.16). Catalysed by GTP cyclohydrolase IA: folE.
(5) 7,8-Dihydroneopterin 3'-triphosphate <=> Dihydroneopterin phosphate. Reaction R04638. No gene is listed for this step.
(6) Dihydroneopterin phosphate <=> 7,8-Dihydroneopterin. Reaction R04621. No gene is listed for this step.
  Alternative to steps 5-6: 7,8-Dihydroneopterin 3'-triphosphate <=> 7,8-Dihydroneopterin. 7,8-Dihydroneopterin 3'-triphosphate + 3 H2O <=> 7,8-Dihydroneopterin + 3 Orthophosphate (R04620, EC 3.1.3.1). Catalysed by alkaline phosphatase D: pld (NCTC10994_00694).
(7) 7,8-Dihydroneopterin <=> 6-(Hydroxymethyl)-7,8-dihydropterin. 7,8-Dihydroneopterin <=> Glycolaldehyde + 6-(Hydroxymethyl)-7,8-dihydropterin (R03504, EC 4.1.2.25). Catalysed by 7,8-dihydroneopterin aldolase/epimerase/oxygenase: folB (NCTC10994_02206).

The pathway described above: Metabolic pathways - Rhodococcus coprophilus
KEGG pathway rcr01100
Class: Pathway map
